Folate metabolism in Bacillus cereus BAG6O 2
Subsystem of AGORA2 Bacillus cereus BAG6O 2, a genome-scale metabolic model of Bacillus cereus BAG6O 2, version 2.01. It holds 29 reactions and 42 genes.

1. 4-amino-4-deoxychorismate synthase (ADCS), EC 2.6.1.85
   chorismate + L-glutamine => 4-amino-4-deoxychorismate + L-glutamate  (cytosol)
   Genes: 1053193.3.3081_22.peg or 1053193.3.3082_21.peg

2. 4-aminobenzoate synthase (ADCL), EC 4.1.3.38
   4-amino-4-deoxychorismate => 4-Aminobenzoate + H+ + Pyruvate  (cytosol)
   Genes: 1053193.3.3083.peg

3. dihydropteroate synthase (DHPS), EC 2.5.1.15
   2-Amino-4-hydroxy-6-hydroxymethyl-7,8-dihydropteridine + 4-Aminobenzoate => Dihydropteroate + H2O  (cytosol)
   Genes: (WP_002107320.1 or IEM_RS15045) or (WP_002110455.1 or WP_002202610.1)

4. dihydrofolate synthase (DHFS), EC 6.3.2.12
   ATP + Dihydropteroate + L-glutamate => ADP + 7,8-Dihydrofolate + H+ + phosphate  (cytosol)
   Genes: 1053193.3.2014_11_19.peg

5. dihydrofolate reductase (DHFOR2), EC 1.5.1.3
   7,8-Dihydrofolate + NADP+ <=> Folate + NADPH  (cytosol)
   Genes: IEM_RS15705 or IEM_RS24290 or WP_002158016.1

6. Dihydrofolate Reductase (DHFR), EC 1.5.1.3
   7,8-Dihydrofolate + H+ + NADPH <=> NADP+ + 5,6,7,8-Tetrahydrofolate  (cytosol)
   Genes: 1053193.3.3084_16.peg or 1053193.3.3221_12.peg or 1053193.3.4998_12.peg

7. 5-Formyltetrahydrofolate:L-glutamate N-formiminotransferase (5MTHFGLUNFT)
   5-formyltetrahydrofolate(2-) + L-glutamate <=> H+ + N-Formyl-L-glutamate + 5,6,7,8-Tetrahydrofolate  (cytosol)
   Genes: WP_002111399.1 or IEM_RS06830 or IEM_RS05055

8. TetrahydrofolateL-glutamate gamma-ligase (ADP-forming) (FPGS_tm), EC 6.3.2.17
   ATP + L-glutamate + 5,6,7,8-Tetrahydrofolate => ADP + H+ + phosphate + Tetrahydrofolyl-[Glu](2)  (cytosol)
   Genes: 1053193.3.2014_11_19.peg

9. Formate-Tetrahydrofolate Ligase (FTHFL), EC 6.3.2.17
   ATP + Formate + 5,6,7,8-Tetrahydrofolate => 10-Formyltetrahydrofolate + ADP + phosphate  (cytosol)
   Genes: WP_033710610.1 or IEM_RS16135

10. Folylpolyglutamate Synthetase (10Fthf) (FPGS7), EC 6.3.2.17
   10-Formyltetrahydrofolate + ATP + 4 L-glutamate => 10-formyltetrahydrofolate-[Glu](5) + ADP + 3 H2O + H+ + phosphate  (cytosol)
   Genes: IEM_RS09760 and IEM_RS09760

11. Methenyltetrahydrofolate Cyclohydrolase (MTHFC), EC 3.5.4.9
   H2O + 5,10-Methenyltetrahydrofolate <=> 10-Formyltetrahydrofolate + H+  (cytosol)
   Genes: (IEM_RS16135 or WP_033710610.1) or (IEM_RS08400 and IEM_RS08400)

12. Glutamate formiminotransferase (EC 2.1.2.5) @ Glutamate formyltransferase (GLUFORT)
   5-Formiminotetrahydrofolate + L-glutamate <=> N-Formimidoyl-L-glutamate + H+ + 5,6,7,8-Tetrahydrofolate  (cytosol)
   Genes: IEM_RS05055 or WP_002111399.1 or IEM_RS06830

13. Glycine Cleavage System (GLYCL), EC 2.1.2.10
   Glycine + NAD+ + 5,6,7,8-Tetrahydrofolate => CO2 + 5,10-Methylenetetrahydrofolate + NADH + Ammonium  (cytosol)
   Genes: WP_002113480.1 or IEM_RS22870

14. methylenetetrahydrofolate reductase NADPH2 (METFR), EC 1.5.1.20
   5-Methyltetrahydrofolate + NADP+ <=> 2 H+ + 5,10-Methylenetetrahydrofolate + NADPH  (cytosol)
   Genes: IEM_RS08760

15. Methylenetetrahydrofolate Dehydrogenase (NADP) (MTHFD), EC 1.5.1.5
   5,10-Methylenetetrahydrofolate + NADP+ <=> 5,10-Methenyltetrahydrofolate + NADPH  (cytosol)
   Genes: IEM_RS08400 and IEM_RS08400

16. aminomethyltransferase (FOMETR)
   5-formyltetrahydrofolate(2-) + H+ <=> H2O + 5,10-Methenyltetrahydrofolate  (cytosol)
   Genes: WP_002113480.1 or IEM_RS22870

17. rxn03005 (THFHL)
   N2-Formyl-N1-(5-phospho-D-ribosyl)glycinamide + 2 H+ + 5,6,7,8-Tetrahydrofolate <=> N1-(5-Phospho-D-ribosyl)glycinamide + H2O + 5,10-Methenyltetrahydrofolate  (cytosol)
   Genes: WP_002113480.1 or IEM_RS22870

18. dihydropteroate synthase (FOLD3), EC 2.5.1.15
   2-Amino-4-hydroxy-6-hydroxymethyl-7,8-dihydropteridine diphosphate + 4-Aminobenzoate => Dihydropteroate + Diphosphate  (cytosol)
   Genes: 1053193.3.3084_16.peg

19. alkaline phosphatase (Dihydroneopterin) (AKP1), EC 3.1.3.1
   7,8-dihydroneopterin 3-triphosphate(4-) + 3 H2O => Dihydroneopterin + 2 H+ + 3 phosphate  (cytosol)
   Genes: WP_002113741.1 or WP_002114825.1 or IEM_RS09230 or WP_002203339.1 or WP_002110891.1 or WP_002111932.1 or WP_002112716.1 or WP_002112506.1 or IEM_RS04390

20. dihydroneopterin aldolase (DHNPA), EC 4.1.2.25
   Dihydroneopterin => 2-Amino-4-hydroxy-6-hydroxymethyl-7,8-dihydropteridine + glycolaldehyde  (cytosol)
   Genes: 1053193.3.3085_7.peg

21. 2-amino-4-hydroxy-6-hydroxymethyldihydropteridine diphosphokinase (HPPK), EC 2.7.6.3
   2-Amino-4-hydroxy-6-hydroxymethyl-7,8-dihydropteridine + ATP => 2-Amino-4-hydroxy-6-hydroxymethyl-7,8-dihydropteridine diphosphate + AMP + H+  (cytosol)
   Genes: 1053193.3.3086.peg

22. Meso-diaminopimelate D-dehydrogenase (DAPMDH), EC 1.4.1.16
   meso-2,6-Diaminoheptanedioate + H2O + NADP+ <=> H+ + L-2-Amino-6-oxopimelate + NADPH + Ammonium  (cytosol)
   Genes: 1053193.3.3986.peg

23. Dihydroneopterin triphosphate pyrophosphatase (DNTPPA), EC 3.6.1.-
   7,8-dihydroneopterin 3-triphosphate(4-) + H2O => Dihydroneopterin monophosphate + H+ + Diphosphate  (cytosol)

24. Dihydroneopterin monophosphate dephosphorylase (DNMPPA), EC 3.6.1.-
   Dihydroneopterin monophosphate + H2O => Dihydroneopterin + phosphate  (cytosol)

25. 5-Formethyltetrahydrofolate Cyclo-Ligase (FTHFCL), EC 6.3.3.2
   5-formyltetrahydrofolate(2-) + ATP => ADP + 5,10-Methenyltetrahydrofolate + phosphate  (cytosol)
   Genes: WP_002111852.1 or IEM_RS08805 or WP_002111719.1

26. GTP 7, 8-8, 9-Dihydrolase (r0120), EC 3.5.4.16
   GTP + H2O => Formamidopyrimidine nucleoside triphosphate  (cytosol)
   Genes: IEM_RS18910 or (WP_002110539.1 or IEM_RS02870)

27. Formamidopyrimidine Nucleoside Triphosphate 7, 8-8, 9-Dihydrolase (r0775), EC 3.5.4.16
   Formamidopyrimidine nucleoside triphosphate + H2O => 2,5-Diaminopyrimidine nucleoside triphosphate + Formate + H+  (cytosol)
   Genes: IEM_RS18910 or (IEM_RS02870 or WP_002110539.1)

28. GTP 7, 8-8, 9-Dihydrolase (r0777), EC 3.5.4.16
   2,5-Diaminopyrimidine nucleoside triphosphate => 2,5-Diamino-6-(5-triphosphoryl-3,4-trihydroxy-2-oxopentyl)- amino-4-oxopyrimidine  (cytosol)
   Genes: IEM_RS18910 or (IEM_RS02870 or WP_002110539.1)

29. 2-Amino-4-Hydroxy-6- (Erythro-1, 2, 3-Trihydroxypropyl) Dihydropteridine Triphosphate 7, 8-8, 9-Dihydrolase (r0708), EC 3.5.4.16
   7,8-dihydroneopterin 3-triphosphate(4-) + H2O => 2,5-Diamino-6-(5-triphosphoryl-3,4-trihydroxy-2-oxopentyl)- amino-4-oxopyrimidine  (cytosol)
   Genes: IEM_RS18910 or (IEM_RS02870 or WP_002110539.1)